MetaCyc:adenosine ribonucleotides de novo biosynthesis in an organism or community that the file does not name
Subsystem of Model Exported from COBRA Toolbox (emilpaulitz/PCM), a genome-scale metabolic model of an organism or community that the file does not name. It holds 5 reactions and 4 genes.

- Aspartate + Inosine 5-Monophosphate + Guanosine triphosphate => Orthophosphate + 2 H+, proton + adenylo-succinate + Guanosine diphosphate in the chloroplast. IMP_L-Aspartate ligase (EC 6.3.4.4), encoded by ATAre_1_3G52480.
- adenylo-succinate => Adenosine 5-monophosphate + Fumarate in the chloroplast. N6-(1,2-dicarboxyethyl)AMP AMP-lyase (fumarate-forming) (EC 4.3.2.2), encoded by ATAre_1_1G41030.
- Adenosine 5-monophosphate + Adenosine 5-triphosphate => 2 Adenosine 5-diphosphate in the chloroplast. ATP:AMP phosphotransferase (EC 2.7.4.3), encoded by ATAre_1_5G35080.
- 2 Adenosine 5-diphosphate => Adenosine 5-monophosphate + Adenosine 5-triphosphate in the chloroplast. ATP:AMP phosphotransferase (reversible) (EC 2.7.4.3), encoded by ATAre_1_5G35080.
- adenylo-succinate => Adenosine 5-monophosphate + Fumarate in the chloroplast. N6-(1,2-dicarboxyethyl)AMP AMP-lyase (fumarate-forming) (EC 4.3.2.2), encoded by ATAre_1_4G25660.